Glycine, serine and threonine metabolism in Yarrowia lipolytica CLIB122
Subsystem of Model Exported from COBRA Toolbox (Ampholyt/ppa-yli-comparison), a genome-scale metabolic model of Yarrowia lipolytica CLIB122. It holds 30 reactions and 23 genes.

reaction | equation | compartment | EC | gene rule | PMID
Aminoacetone:oxygen oxidoreductase(deaminating)(flavin-containing) | H2O + oxygen + aminoacetone → ammonium + hydrogen peroxide + methylglyoxal | cytoplasm | - | - | -
aspartate kinase | ATP + L-aspartate → ADP + 4-phospho-L-aspartate | cytoplasm | - | YALI0D11704g | -
aspartate-semialdehyde dehydrogenase | H+_p+1 + NADPH + 4-phospho-L-aspartate → phosphate + NADP(+) + L-aspartate 4-semialdehyde | cytoplasm | - | YALI0D13596g | -
homoserine dehydrogenase (NADP) | H+_p+1 + NADPH + L-aspartate 4-semialdehyde → NADP(+) + L-homoserine | cytoplasm | - | YALI0D01089g | -
L-allo-threonine dehydrogenase | NADP(+) + L-allothreonine ⇌ H+_p+1 + NADPH + L-2-amino-3-oxobutanoate | cytoplasm | - | YALI0C07414g | -
glycine C-acetyltransferase | CoA + L-2-amino-3-oxobutanoate → acetyl-CoA + L-glycine | cytoplasm | - | - | -
glycine hydroxymethyltransferase | L-serine + THF ⇌ H2O + 5,10-methylenetetrahydrofolate + L-glycine | cytoplasm | - | YALI0D22484g or YALI0E16346g | -
L-Serine:glyoxylate aminotransferase | glyoxylate + L-serine ⇌ L-glycine + hydroxypyruvate | cytoplasm | - | YALI0E16643g | -
L-Serine:pyruvate aminotransferase | pyruvate + L-serine ⇌ L-alanine + hydroxypyruvate | cytoplasm | - | YALI0E16643g | -
L-serine dehydrogenase | NADP(+) + L-serine → H+_p+1 + NADPH + L-alpha-formylglycine | cytoplasm | - | YALI0C07414g | -
homoserine kinase | ATP + L-homoserine → H+_p+1 + ADP + O-phospho-L-homoserine | cytoplasm | - | YALI0F13453g | -
threonine synthase | H2O + O-phospho-L-homoserine → phosphate + L-threonine | cytoplasm | - | YALI0F23221g | -
L-threonine deaminase | L-threonine → ammonium + 2-oxobutanoate | cytoplasm | - | YALI0E10307g | -
threonine aldolase | L-threonine → acetaldehyde + L-glycine | cytoplasm | - | YALI0A21417g | -
glycine hydroxymethyltransferase | THF + L-serine → H2O + 5,10-methylenetetrahydrofolate + L-glycine | cytoplasm | - | YALI0D22484g or YALI0E16346g | -
glycine-cleavage complex (lipoamide) | H+_p+1 + L-glycine + lipoamide → CO2 + S(8)-aminomethyldihydrolipoamide | cytoplasm | - | YALI0E00242g and YALI0F02849g and YALI0D20768g and YALI0A09856g | -
glycine-cleavage system (lipoamide) | THF + S(8)-aminomethyldihydrolipoamide → 5,10-methylenetetrahydrofolate + ammonium + dihydrolipoamide | cytoplasm | - | YALI0E00242g and YALI0F02849g and YALI0D20768g and YALI0A09856g | -
glycine-cleavage complex (lipoamide) | NAD + dihydrolipoamide → H+_p+1 + NADH + lipoamide | cytoplasm | - | YALI0E00242g and YALI0F02849g and YALI0D20768g and YALI0A09856g | -
glycine-cleavage complex (lipoylprotein) | H+_p+1 + L-glycine + lipoylprotein_C12H18N2O4S2R2(C2H2NOR)n → CO2 + S(8)-aminomethyldihydrolipoylprotein | cytoplasm | - | YALI0A09856g | -
glycine-cleavage complex (lipoylprotein) | H+_p+1 + THF + S(8)-aminomethyldihydrolipoylprotein → 5,10-methylenetetrahydrofolate + ammonium + dihydrolipoylprotein | cytoplasm | - | YALI0F02849g | -
glycine-cleavage complex (lipoylprotein) | NAD + dihydrolipoylprotein → H+_p+1 + NADH + lipoylprotein_C12H18N2O4S2R2(C2H2NOR)n | cytoplasm | - | YALI0D20768g | -
L-allo-threonine aldolase | L-allothreonine → acetaldehyde + L-glycine | cytoplasm | - | YALI0A21417g | -
L-threonine deaminase | L-threonine → 2-oxobutanoate + ammonium | cytoplasm | - | YALI0D02497g | -
phosphoglycerate dehydrogenase | NAD + 3-phosphoglycerate → H+_p+1 + NADH + 3-phospho-hydroxypyruvate | cytoplasm | - | YALI0F09966g | -
phosphoserine transaminase | L-glutamate + 3-phospho-hydroxypyruvate → 2-oxoglutarate + 3-phospho-serine | cytoplasm | - | YALI0F06468g | -
phosphoserine phosphatase (L-serine) | H2O + 3-phospho-serine → phosphate + L-serine | cytoplasm | - | YALI0B20438g | -
cystathionine beta-synthase | L-homocysteine + L-serine → H2O + L-cystathionine | cytoplasm | - | YALI0E09108g | -
cystathionine g-lyase | H2O + L-cystathionine → ammonium + 2-oxobutanoate + L-cysteine | cytoplasm | - | YALI0D00605g or YALI0F05874g | -
L-serine deaminase | L-serine → pyruvate + ammonium | cytoplasm | - | YALI0E10307g | -
serine racemase | L-serine ⇌ D-serine | cytoplasm | - | YALI0B19360g | -

Genes: YALI0D11704g, YALI0D13596g, YALI0E09108g, YALI0D00605g, YALI0F05874g, YALI0D22484g, YALI0E16346g, YALI0E00242g, YALI0F02849g, YALI0D20768g, YALI0A09856g, YALI0D01089g, YALI0F13453g, YALI0A21417g, YALI0C07414g, YALI0E10307g, YALI0D02497g, YALI0F09966g, YALI0B20438g, YALI0F06468g, YALI0F23221g, YALI0E16643g, YALI0B19360g